Purine metabolism in Limosilactobacillus reuteri subsp. reuteri JCM 1112 = DSM 20016
Subsystem of Lactobacillus reuteri DSM 20016 (Tjmoutinho/Lactobacillus), a genome-scale metabolic model of Limosilactobacillus reuteri subsp. reuteri JCM 1112 = DSM 20016. It holds 56 reactions and 41 genes.
The model file names no subsystems; reactions are grouped by the subsystem or pathway that their identifiers have in BiGG, VMH, KEGG or MetaCyc, so a group may be only a fragment of its pathway.

1. ATP phosphohydrolase (protein-secreting), EC 3.6.1.15, 3.6.1.3, 3.6.1.5
   H2O + ATP -> ADP + Phosphate + H+  (cytosol)
   Genes: 557436_._4_._peg_._1643 or 557436_._4_._peg_._209

2. guanosine-3',5'-bis(diphosphate) 3'-diphosphohydrolase, EC 3.1.7.2
   H2O + Guanosine 3',5'-bis(diphosphate) -> PPi + GDP  (cytosol)
   Genes: 557436_._4_._peg_._735

3. ATP:AMP phosphotransferase, EC 2.7.4.3
   ATP + AMP + H+ <-> 2 ADP  (cytosol)
   Genes: 557436_._4_._peg_._1477

4. 2'-Deoxyguanosine 5'-triphosphate:oxydized-thioredoxin 2'-oxidoreductase, EC 1.17.4.2
   GTP + trdrd -> H2O + dGTP + trdox  (cytosol)
   Genes: 557436_._4_._peg_._1331

5. ATP:dGDP phosphotransferase, EC 2.7.4.6
   ATP + dGDP <-> ADP + dGTP  (cytosol)
   Genes: 557436_._4_._peg_._210

6. 2'-Deoxyadenosine 5'-triphosphate:oxydized-thioredoxin 2'-oxidoreductase, EC 1.17.4.2
   ATP + trdrd <-> H2O + dATP + trdox  (cytosol)
   Genes: 557436_._4_._peg_._1331

7. ATP:dADP phosphotransferase, EC 2.7.4.6
   ATP + dADP <-> ADP + dATP  (cytosol)
   Genes: 557436_._4_._peg_._210

8. 5-phosphoribosylamine:diphosphate phospho-alpha-D-ribosyltransferase (glutamate-amidating), EC 2.4.2.14
   H2O + L-Glutamine + PRPP -> PPi + L-Glutamate + H+ + 5-Phosphoribosylamine  (cytosol)
   Genes: 557436_._4_._peg_._147

9. 5-Phospho-D-ribosylamine:glycine ligase (ADP-forming), EC 6.3.4.13
   ATP + Glycine + 5-Phosphoribosylamine -> ADP + Phosphate + H+ + GAR  (cytosol)
   Genes: 557436_._4_._peg_._151

10. 10-Formyltetrahydrofolate:5'-phosphoribosylglycinamide formyltransferase, EC 2.1.2.2
   10-Formyltetrahydrofolate + GAR <-> H+ + Tetrahydrofolate + N-Formyl-GAR  (cytosol)
   Genes: 557436_._4_._peg_._149 or 557436_._4_._peg_._149

11. 10-Formyltetrahydrofolate:5'-phosphoribosyl-5-amino-4-imidazolecarboxamide formyltransferase, EC 2.1.2.3
   10-Formyltetrahydrofolate + AICAR <-> Tetrahydrofolate + FAICAR  (cytosol)
   Genes: 557436_._4_._peg_._150 and 557436_._4_._peg_._150

12. IMP 1,2-hydrolase (decyclizing), EC 2.1.2.3, 3.5.4.10
   H2O + IMP <-> FAICAR  (cytosol)
   Genes: 557436_._4_._peg_._150 and 557436_._4_._peg_._150

13. 5'-Phosphoribosylformylglycinamide:L-glutamine amido-ligase (ADP-forming), EC 6.3.5.3
   H2O + ATP + L-Glutamine + N-Formyl-GAR -> ADP + Phosphate + L-Glutamate + H+ + 5'-Phosphoribosylformylglycinamidine  (cytosol)
   Genes: 557436_._4_._peg_._144 and 557436_._4_._peg_._145 and 557436_._4_._peg_._146

14. 2-(Formamido)-N1-(5-phosphoribosyl)acetamidine cyclo-ligase (ADP-forming), EC 6.3.3.1
   ATP + 5'-Phosphoribosylformylglycinamidine <-> ADP + Phosphate + H+ + AIR  (cytosol)
   Genes: 557436_._4_._peg_._148 or 557436_._4_._peg_._148

15. ATP:GDP phosphotransferase, EC 2.7.4.6
   ATP + GDP <-> ADP + GTP  (cytosol)
   Genes: 557436_._4_._peg_._210

16. Adenosine 5'-monophosphate phosphohydrolase, EC 3.1.3.5
   H2O + AMP -> Phosphate + Adenosine  (cytosol)
   Genes: 557436_._4_._peg_._1038

17. Adenosine ribohydrolase, EC 3.2.2.1, 3.2.2.7, 3.2.2.8
   H2O + Adenosine <-> D-Ribose + Adenine  (cytosol)
   Genes: 557436_._4_._peg_._1676

18. Xanthosine ribohydrolase, EC 3.2.2.1, 3.2.2.8
   H2O + Xanthosine <-> D-Ribose + XAN  (cytosol)
   Genes: 557436_._4_._peg_._1676

19. Inosine ribohydrolase, EC 3.2.2.1, 3.2.2.2, 3.2.2.8
   H2O + Inosine <-> D-Ribose + HYXN  (cytosol)
   Genes: 557436_._4_._peg_._1676

20. Guanosine ribohydrolase, EC 3.2.2.1, 3.2.2.8
   H2O + Guanosine <-> D-Ribose + Guanine  (cytosol)
   Genes: 557436_._4_._peg_._1676

21. guanosine:phosphate alpha-D-ribosyltransferase, EC 2.4.2.1, 2.4.2.15
   Phosphate + Guanosine <-> Guanine + Ribose 1-phosphate  (cytosol)
   Genes: 557436_._4_._peg_._120

22. GMP:diphosphate 5-phospho-alpha-D-ribosyltransferase, EC 2.4.2.22, 2.4.2.7, 2.4.2.8
   PRPP + Guanine -> PPi + H+ + GMP  (cytosol)
   Genes: 557436_._4_._peg_._1947 or 557436_._4_._peg_._276

23. inosine-5'-phosphate:NADP+ oxidoreductase (aminating), EC 1.6.6.8, 1.7.1.7
   NADPH + 2 H+ + GMP -> NADP + NH3 + IMP  (cytosol)
   Genes: 557436_._4_._peg_._72

24. IMP:L-aspartate ligase (GDP-forming), EC 6.3.4.4
   GTP + L-Aspartate + IMP -> Phosphate + GDP + 2 H+ + Adenylosuccinate  (cytosol)
   Genes: 557436_._4_._peg_._73

25. N6-(1,2-dicarboxyethyl)AMP AMP-lyase (fumarate-forming), EC 4.3.2.2
   Adenylosuccinate <-> AMP + Fumarate  (cytosol)
   Genes: 557436_._4_._peg_._142 or 557436_._4_._peg_._142

26. 1-(5'-Phosphoribosyl)-5-amino-4-(N-succinocarboxamide)-imidazole AMP-lyase, EC 4.3.2.2
   SAICAR <-> H+ + Fumarate + AICAR  (cytosol)
   Genes: 557436_._4_._peg_._142 or 557436_._4_._peg_._142

27. Inosine 5'-monophosphate phosphohydrolase, EC 3.1.3.5, 3.1.3.99
   H2O + IMP -> Phosphate + Inosine  (cytosol)
   Genes: 557436_._4_._peg_._1038

28. inosine:phosphate alpha-D-ribosyltransferase, EC 2.4.2.1, 2.4.2.15
   Phosphate + Inosine <-> HYXN + Ribose 1-phosphate  (cytosol)
   Genes: 557436_._4_._peg_._120

29. IMP:diphosphate phospho-D-ribosyltransferase, EC 2.4.2.8
   PRPP + HYXN -> PPi + H+ + IMP  (cytosol)
   Genes: 557436_._4_._peg_._1947 or 557436_._4_._peg_._276

30. IMP:NAD+ oxidoreductase, EC 1.1.1.205
   H2O + NAD + IMP <-> NADH + H+ + XMP  (cytosol)
   Genes: 557436_._4_._peg_._122

31. Xanthosine 5'-phosphate phosphohydrolase, EC 3.1.3.5
   H2O + XMP -> Phosphate + Xanthosine  (cytosol)
   Genes: 557436_._4_._peg_._1038

32. Xanthosine:orthophosphate ribosyltransferase, EC 2.4.2.-, 2.4.2.1
   Phosphate + Xanthosine <-> XAN + Ribose 1-phosphate  (cytosol)
   Genes: 557436_._4_._peg_._120

33. XMP:pyrophosphate phosphoribosyltransferase, EC 2.4.2.22, 2.4.2.8
   PRPP + XAN -> PPi + H+ + XMP  (cytosol)
   Genes: (557436_._4_._peg_._1947 or 557436_._4_._peg_._276) or 557436_._4_._peg_._1462

34. Adenosine:phosphate alpha-D-ribosyltransferase, EC 2.4.2.1
   Phosphate + Adenosine <-> Adenine + Ribose 1-phosphate  (cytosol)
   Genes: 557436_._4_._peg_._120

35. Deoxyadenosine:orthophosphate ribosyltransferase, EC 2.4.2.1
   Phosphate + Deoxyadenosine <-> Adenine + deoxyribose-1-phosphate  (cytosol)
   Genes: 557436_._4_._peg_._120

36. Deoxyguanosine:orthophosphate ribosyltransferase, EC 2.4.2.1, 2.4.2.4
   Phosphate + Deoxyguanosine <-> Guanine + deoxyribose-1-phosphate  (cytosol)
   Genes: 557436_._4_._peg_._120

37. Deoxyinosine:orthophosphate ribosyltransferase, EC 2.4.2.1, 2.4.2.4
   Phosphate + Deoxyinosine <-> HYXN + deoxyribose-1-phosphate  (cytosol)
   Genes: 557436_._4_._peg_._120

38. urate-3-ribonucleoside:phosphate D-ribosyltransferase, EC 2.4.2.16
   Phosphate + Urate-3-ribonucleoside <-> Urate + Ribose 1-phosphate  (cytosol)
   Genes: 557436_._4_._peg_._119

39. Guanosine 5'-monophosphate phosphohydrolase, EC 3.1.3.5
   H2O + GMP -> Phosphate + Guanosine  (cytosol)
   Genes: 557436_._4_._peg_._1038

40. ATP:GMP phosphotransferase, EC 2.7.4.8
   ATP + H+ + GMP <-> ADP + GDP  (cytosol)
   Genes: (557436_._4_._peg_._1187 or 557436_._4_._peg_._1656) or (557436_._4_._peg_._1187 or 557436_._4_._peg_._1656)

41. ATP:adenosine 5'-phosphotransferase, EC 2.7.1.20, 2.7.1.74
   ATP + Adenosine <-> ADP + AMP + H+  (cytosol)
   Genes: 557436_._4_._peg_._1259

42. 1-(5-Phosphoribosyl)-5-amino-4-carboxyimidazole:L-aspartate ligase (ADP-forming), EC 6.3.2.6
   ATP + L-Aspartate + 5'-Phosphoribosyl-4-carboxy-5-aminoimidazole -> ADP + Phosphate + H+ + SAICAR  (cytosol)
   Genes: 557436_._4_._peg_._143 or 557436_._4_._peg_._148

43. ATP:IDP phosphotransferase, EC 2.7.4.6
   ATP + IDP <-> ADP + ITP  (cytosol)
   Genes: 557436_._4_._peg_._210

44. ADPribose ribophosphohydrolase, EC 3.6.1.-, 3.6.1.13, 3.6.1.21
   H2O + ADPribose -> AMP + 2 H+ + ribose-5-phosphate  (cytosol)
   Genes: 557436_._4_._peg_._615 or 557436_._4_._peg_._798

45. 2'-Deoxyadenosine 5'-diphosphate:oxidized-thioredoxin 2'-oxidoreductase, EC 1.17.4.1
   ADP + trdrd -> H2O + dADP + trdox  (cytosol)
   Genes: 557436_._4_._peg_._1780 and 557436_._4_._peg_._331 and 557436_._4_._peg_._332

46. ATP:dAMP phosphotransferase, EC 2.7.4.11, 2.7.4.3
   ATP + H+ + dAMP <-> ADP + dADP  (cytosol)
   Genes: 557436_._4_._peg_._1477

47. ATP:GTP 3'-diphosphotransferase, EC 2.7.6.5
   ATP + GTP <-> AMP + 2 H+ + Guanosine 5'-triphosphate,3'-diphosphate  (cytosol)
   Genes: 557436_._4_._peg_._735 or (557436_._4_._peg_._587 or 557436_._4_._peg_._60 or 557436_._4_._peg_._61)

48. 2'-Deoxyguanosine 5'-diphosphate:oxidized-thioredoxin 2'-oxidoreductase, EC 1.17.4.1
   GDP + trdrd -> H2O + dGDP + trdox  (cytosol)
   Genes: 557436_._4_._peg_._1780 and 557436_._4_._peg_._331 and 557436_._4_._peg_._332

49. ATP:(d)GMP phosphotransferase, EC 2.7.4.12, 2.7.4.8
   ATP + H+ + dGMP <-> ADP + dGDP  (cytosol)
   Genes: (557436_._4_._peg_._1187 or 557436_._4_._peg_._1656) or (557436_._4_._peg_._1187 or 557436_._4_._peg_._1656)

50. ATP:carbamate phosphotransferase, EC 2.7.2.2
   ATP + CO2 + NH3 <-> ADP + 2 H+ + Carbamoylphosphate  (cytosol)
   Genes: 557436_._4_._peg_._439

51. 5-Hydroxyisourate amidohydrolase, EC 3.5.2.17
   H2O + 5-Hydroxyisourate -> H+ + 5-Hydroxy-2-oxo-4-ureido-2,5-dihydro-1H-imidazole-5-carboxylate  (cytosol)
   Genes: 557436_._4_._peg_._130

52. rxn04457
   5-Hydroxy-2-oxo-4-ureido-2,5-dihydro-1H-imidazole-5-carboxylate -> CO2 + (R)-Allantoin  (cytosol)

53. 2'-Deoxyguanosine 5'-monophosphate phosphohydrolase, EC 3.1.3.5
   H2O + dGMP -> Phosphate + Deoxyguanosine  (cytosol)
   Genes: 557436_._4_._peg_._1038

54. ATP:deoxyguanosine 5'-phosphotransferase, EC 2.7.1.113
   ATP + Deoxyguanosine <-> ADP + H+ + dGMP  (cytosol)
   Genes: ((557436_._4_._peg_._1302 or 557436_._4_._peg_._1513) and (557436_._4_._peg_._1302 or 557436_._4_._peg_._1513)) or (557436_._4_._peg_._1302 or 557436_._4_._peg_._1513)

55. ATP:deoxyadenosine 5'-phosphotransferase, EC 2.7.1.76
   ATP + Deoxyadenosine <-> ADP + H+ + dAMP  (cytosol)
   Genes: (557436_._4_._peg_._1302 or 557436_._4_._peg_._1513) and (557436_._4_._peg_._1302 or 557436_._4_._peg_._1513)

56. 2'-Deoxyadenosine 5'-monophosphate phosphohydrolase, EC 3.1.3.5
   H2O + dAMP -> Phosphate + Deoxyadenosine  (cytosol)
   Genes: 557436_._4_._peg_._1038

Genes: 557436_._4_._peg_._1947, 557436_._4_._peg_._276, 557436_._4_._peg_._1643, 557436_._4_._peg_._209, 557436_._4_._peg_._120, 557436_._4_._peg_._142, 557436_._4_._peg_._735, 557436_._4_._peg_._72, 557436_._4_._peg_._1477, 557436_._4_._peg_._1038, 557436_._4_._peg_._1331, 557436_._4_._peg_._1302, 557436_._4_._peg_._1513, 557436_._4_._peg_._1676, 557436_._4_._peg_._147, 557436_._4_._peg_._210, 557436_._4_._peg_._73, 557436_._4_._peg_._1187, 557436_._4_._peg_._1656, 557436_._4_._peg_._143, 557436_._4_._peg_._148, 557436_._4_._peg_._1462, 557436_._4_._peg_._150, 557436_._4_._peg_._615, 557436_._4_._peg_._798, 557436_._4_._peg_._151, 557436_._4_._peg_._119, 557436_._4_._peg_._1780, 557436_._4_._peg_._331, 557436_._4_._peg_._332, 557436_._4_._peg_._587, 557436_._4_._peg_._60, 557436_._4_._peg_._61, 557436_._4_._peg_._122, 557436_._4_._peg_._144, 557436_._4_._peg_._145, 557436_._4_._peg_._146, 557436_._4_._peg_._1259, 557436_._4_._peg_._439, 557436_._4_._peg_._130, 557436_._4_._peg_._149